Porphyrin and chlorophyll metabolism in an organism or community that the file does not name
Subsystem of Klebsiella_SEED_model (itsamit/GCM), a genome-scale metabolic model of an organism or community that the file does not name. It holds 28 reactions and 20 genes.
The model file names no subsystems; reactions are grouped by the subsystem or pathway that their identifiers have in BiGG, VMH, KEGG or MetaCyc, so a group may be only a fragment of its pathway.

1. Uroporphyrinogen I carboxy-lyase, EC 4.1.1.37
   4 H+ + UroporphyrinogenI <=> 4 CO2 + CoproporphyrinogenI  (cytosol_0)
   Genes: fig|6666666.1000593.peg.708

2. ATP:cob(I)yrinic acid-a,c-diamide Cobeta-adenosyltransferase, EC 2.5.1.17
   ATP + H+ + Cob(I)yrinate <=> Triphosphate + Adenosyl cobyrinate diamide  (cytosol_0)
   Genes: fig|6666666.1000593.peg.3140

3. ATP:cobinamide Cobeta-adenosyltransferase, EC 2.5.1.17
   ATP + H+ + Cobinamide <=> Triphosphate + Adenosyl  (cytosol_0)
   Genes: fig|6666666.1000593.peg.3140

4. Adenosyl cobinamide kinase, EC 2.7.1.156
   ATP + Adenosyl <=> ADP + H+ + Adenosyl cobinamide phosphate  (cytosol_0)
   Genes: fig|6666666.1000593.peg.4166 or fig|6666666.1000593.peg.222

5. adenosylcobyric acid:(R)-1-aminopropan-2-yl phosphate ligase, EC 6.3.1.10
   ATP + (R)-1-Aminopropan-2-yl + Adenosylcobyric <=> ADP + Phosphate + H+ + Adenosyl cobinamide phosphate  (cytosol_0)
   Genes: fig|6666666.1000593.peg.1927

6. Adenosyl cobinamide phosphate guanyltransferase, EC 2.7.7.62
   GTP + Adenosyl cobinamide phosphate <=> PPi + H+ + Adenosylcobinamide-GDP  (cytosol_0)
   Genes: fig|6666666.1000593.peg.4166

7. Adenosylcobalamin 5'-phosphate synthase, EC 2.7.8.26
   alpha-Ribazole + Adenosylcobinamide-GDP <=> H+ + GMP + Calomide  (cytosol_0)
   Genes: fig|6666666.1000593.peg.4165

8. rxn04413, EC 2.7.1.156
   GTP + Adenosyl <=> GDP + H+ + Adenosyl cobinamide phosphate  (cytosol_0)
   Genes: fig|6666666.1000593.peg.4166 or fig|6666666.1000593.peg.222

9. adenosylcobyric acid:(R)-1-aminopropan-2-ol ligase (ADP-forming), EC 6.3.1.10
   ATP + 1-Aminopropan-2-ol + Adenosylcobyric <=> ADP + Phosphate + H+ + Adenosyl  (cytosol_0)
   Genes: fig|6666666.1000593.peg.1927

10. adenosylcobyric acid synthase (glutamine-hydrolysing), EC 6.3.5.10
   4 H2O + 4 ATP + 4 L-Glutamine + Adenosyl cobyrinate diamide <=> 4 ADP + 4 Phosphate + 4 L-Glutamate + 4 H+ + Adenosylcobyric  (cytosol_0)
   Genes: fig|6666666.1000593.peg.1942

11. L-Glutamate:tRNA(Glu) ligase (AMP-forming), EC 6.1.1.17, 6.1.1.24
   ATP + L-Glutamate + tRNA-Glu => PPi + AMP + H+ + L-Glutamyl-tRNA-Glu  (cytosol_0)
   Genes: fig|6666666.1000593.peg.4544

12. L glutamate semialdehyde NADP plus oxidoreductaseL glutamyl tRNAGlu forming, EC 1.2.1.70
   NADPH + H+ + L-Glutamyl-tRNA-Glu <=> NADP + L-Glutamate1-semialdehyde + tRNA-Glu  (cytosol_0)
   Genes: fig|6666666.1000593.peg.3712

13. 5 aminolevulinate hydro lyase adding 5 aminolevulinate and cyclizing porphobilinogen forming, EC 4.2.1.24
   2 5-Aminolevulinate => 2 H2O + H+ + Porphobilinogen  (cytosol_0)
   Genes: fig|6666666.1000593.peg.2145

14. porphobilinogen 4 2 carboxyethyl 3 carboxymethylpyrrol 2 ylmethyltransferase hydrolysing, EC 2.5.1.61, 4.3.1.8
   H2O + 4 Porphobilinogen => 4 NH3 + Hydroxymethylbilane  (cytosol_0)
   Genes: fig|6666666.1000593.peg.782

15. Hydroxymethylbilane hydro-lyase(cyclizing), EC 4.2.1.75
   Hydroxymethylbilane <=> H2O + UroporphyrinogenIII  (cytosol_0)
   Genes: fig|6666666.1000593.peg.783

16. Uroporphyrinogen-III carboxy-lyase, EC 4.1.1.37
   4 H+ + UroporphyrinogenIII <=> 4 CO2 + CoproporphyrinogenIII  (cytosol_0)
   Genes: fig|6666666.1000593.peg.708

17. coproporphyrinogen III S adenosyl L methionine oxidoreductasedecarboxylating, EC 1.3.98.3, 1.3.99.22
   2 S-Adenosyl-L-methionine + CoproporphyrinogenIII <=> 2 CO2 + 2 L-Methionine + ProtoporphyrinogenIX + 2 5'-Deoxyadenosine  (cytosol_0)
   Genes: fig|6666666.1000593.peg.970

18. Coproporphyrinogen:oxygen oxidoreductase(decarboxylating), EC 1.3.3.3
   O2 + 2 H+ + CoproporphyrinogenIII <=> 2 H2O + 2 CO2 + ProtoporphyrinogenIX  (cytosol_0)
   Genes: fig|6666666.1000593.peg.4573

19. L-threonine-O-3-phosphate carboxy-lyase, EC 4.1.1.81
   H+ + L-Threonine => CO2 + (R)-1-Aminopropan-2-yl  (cytosol_0)
   Genes: fig|6666666.1000593.peg.1924

20. precorrin-8X methylmutase, EC 5.4.1.2, 5.4.99.60
   2 H+ + Cobalt-precorrin <=> Cobyrinate  (cytosol_0)
   Genes: fig|6666666.1000593.peg.2442

21. Nicotinate nucleotide dimethylbenzimidazole phospho D ribosyltransferase, EC 2.4.2.21
   Nicotinate + Dimethylbenzimidazole <=> H+ + Niacin + alpha-Ribazole  (cytosol_0)
   Genes: fig|6666666.1000593.peg.4164

22. alpha-ribazole 5-phosphate phosphatase, EC 3.1.3.73
   H2O + alpha-Ribazole => Phosphate + alpha-Ribazole  (cytosol_0)
   Genes: fig|6666666.1000593.peg.2405

23. Precorrin 8X 11,12-methylmutase, EC 5.4.1.2, 5.4.99.61
   3 H+ + Precorrin <=> Hydrogenobyrinate  (cytosol_0)
   Genes: fig|6666666.1000593.peg.2442

24. Fe(II):oxygen oxidoreductase, EC 1.16.3.1
   2 H2O + 4 fe3 => 4 H+ + 4 Fe2+ + O2  (cytosol_0)
   Genes: unknown gene

25. protoheme ferro lyase protoporphyrin forming, EC 4.99.1.1
   Protoporphyrin + Fe2+ <=> Heme + 2 H+  (cytosol_0)
   Genes: fig|6666666.1000593.peg.2292

26. S-Adenosyl-L-methionine:uroporphyrin-III C-methyltransferase, EC 4.99.1.4
   Fe2+ + Sirohydrochlorin => Siroheme + 2 H+  (cytosol_0)
   Genes: unknown gene

27. S-Adenosyl-L-methionine:uroporphyrin-III C-methyltransferase, EC 1.3.1.76
   NAD + Precorrin => 2 H+ + Sirohydrochlorin + NADH  (cytosol_0)
   Genes: unknown gene

28. sirohydrochlorin cobalt-lyase, EC 4.99.1.3
   Co2+ + Sirohydrochlorin <=> 2 H+ + Cobalt-precorrin  (cytosol_0)
   Genes: fig|6666666.1000593.peg.1936